AGORA2 Carnobacterium maltaromaticum DSM 20342: Aminosugar metabolism
Organism: Carnobacterium maltaromaticum DSM 20342
11 reactions and 18 genes.

1. N-Acetylglucosamine-6-Phosphate Deacetylase, EC 3.5.1.25
   N-acetyl-D-glucosamine 6-phosphate(2-) + Water -> Acetate + D-Glucosamine 6-phosphate  (cytosol)
   Genes: BR77_RS15030 or BR77_RS09175 or BR77_RS16310

2. Glucosamine-6-Phosphate Deaminase, EC 3.5.99.6
   D-Glucosamine 6-phosphate + Water -> D-Fructose 6-phosphate + Ammonium  (cytosol)
   Genes: BR77_RS15035 or BR77_RS05045

3. Glutamine-Fructose-6-Phosphate Transaminase, EC 2.6.1.16
   D-Fructose 6-phosphate + L-glutamine -> D-Glucosamine 6-phosphate + L-glutamate  (cytosol)
   Genes: BR77_RS08145

4. UDP-N-Acetylglucosamine Diphosphorylase, EC 2.7.7.23
   N-Acetyl-D-glucosamine 1-phosphate + proton + UTP -> Diphosphate + UDP-N-acetyl-alpha-D-glucosamine(2-)  (cytosol)
   Genes: BR77_RS08920 and BR77_RS08920

5. UDP-N-acetylglucosamine 2-epimerase, EC 5.1.3.14
   UDP-N-acetyl-alpha-D-glucosamine(2-) <-> UDP-N-acetyl-D-mannosamine  (cytosol)
   Genes: BR77_RS15880 or BR77_RS15865

6. beta-1,4-N-acetylmannosaminyltransferase, EC 2.4.1.187
   UDP-N-acetyl-D-mannosamine + Undecaprenyl diphospho N-acetyl-glucosamine <-> N-Acetyl-beta-D-mannosaminyl-1,4-N-acetyl-D- glucosaminyldiphosphoundecaprenol + proton + UDP  (cytosol)
   Genes: BR77_RS10750

7. UDP-N-acetyl-D-glucosamine 2-epimerase (Hydrolysis), EC 3.2.1.183, 5.1.3.14, 5.1.3.7
   Water + UDP-N-acetyl-alpha-D-glucosamine(2-) <-> N-acetyl-D-mannosamine + proton + UDP  (cytosol)
   Genes: BR77_RS15880 or BR77_RS15865

8. N-Acetyl-D-Mannosamine Kinase, EC 2.7.1.60
   N-acetyl-D-mannosamine + ATP -> N-acetyl-D-mannosamine 6-phosphate(2-) + ADP + proton  (cytosol)
   Genes: BR77_RS13680

9. UDP-N-Acetylglucosamine 4-Epimerase, EC 5.1.3.7
   UDP-N-acetyl-alpha-D-glucosamine(2-) <-> UDP-N-acetyl-D-galactosamine(2-)  (cytosol)
   Genes: BR77_RS13495 or BR77_RS15820 or BR77_RS14875 or BR77_RS14950

10. UDP-N-acetylglucosamine 1-carboxyvinyltransferase (EC 2.5.1.7)
   Phosphoenolpyruvate + UDP-N-acetyl-alpha-D-glucosamine(2-) <-> hydrogenphosphate + UDP-N-acetyl-3-O-(1-carboxyvinyl)-D-glucosamine  (cytosol)
   Genes: BR77_RS14500 or BR77_RS07325

11. UDPgalactopyranose mutase, EC 5.4.99.9
   UDP-D-galactose(2-) -> UDP-D-galacto-1,4-furanose  (cytosol)
   Genes: BR77_RS12045

Genes: BR77_RS15030, BR77_RS09175, BR77_RS16310, BR77_RS13680, BR77_RS15035, BR77_RS05045, BR77_RS08145, BR77_RS10750, BR77_RS15880, BR77_RS15865, BR77_RS13495, BR77_RS15820, BR77_RS14875, BR77_RS14950, BR77_RS14500, BR77_RS07325, BR77_RS08920, BR77_RS12045